# Cardiolipin Biosynthesis CL(20:4(5Z,8Z,11Z,14Z)/16:0/20:4(5Z,8Z,11Z,14Z)/18:0) (SMP0095049, PW096070)

Organism: Rattus norvegicus
Category: Metabolic

## Summary
Cardiolipin (CL) is an important component of the inner mitochondrial membrane where it constitutes about 20% of the total lipid composition. It is essential for the optimal function of numerous enzymes that are involved in mitochondrial energy metabolism (Wikipedia). Cardiolipin biosynthesis occurs mainly in the mitochondria, but there also exists an alternative synthesis route for CDP-diacylglycerol that takes place in the endoplasmic reticulum. This second route may supplement this pathway. All membrane-localized enzymes are coloured dark green in the image. First, dihydroxyacetone phosphate (or glycerone phosphate) from glycolysis is used by the cytosolic enzyme glycerol-3-phosphate dehydrogenase [NAD(+)] to synthesize sn-glycerol 3-phosphate. Second, the mitochondrial outer membrane enzyme glycerol-3-phosphate acyltransferase esterifies an acyl-group to the sn-1 position of sn-glycerol 3-phosphate to form 1-acyl-sn-glycerol 3-phosphate (lysophosphatidic acid or LPA). Third, the enzyme 1-acyl-sn-glycerol-3-phosphate acyltransferase converts LPA into phosphatidic acid (PA or 1,2-diacyl-sn-glycerol 3-phosphate) by esterifying an acyl-group to the sn-2 position of the glycerol backbone. PA is then transferred to the inner mitochondrial membrane to continue cardiolipin synthesis. Fourth, magnesium-dependent phosphatidate cytidylyltransferase catalyzes the conversion of PA into CDP-diacylglycerol. Fifth, CDP-diacylglycerol--glycerol-3-phosphate 3-phosphatidyltransferase synthesizes phosphatidylglycerophosphate (PGP). Sixth, phosphatidylglycerophosphatase and protein-tyrosine phosphatase dephosphorylates PGP to form phosphatidylglycerol (PG). Last, cardiolipin synthase catalyzes the synthesis of cardiolipin by transferring a phosphatidyl group from a second CDP-diacylglycerol to PG. It requires a divalent metal cation cofactor.

## Reactions and transport
1. NADH + Dihydroxyacetone phosphate + Hydrogen Ion => NAD + Glycerol 3-phosphate; enzyme: Glycerol-3-phosphate dehydrogenase [NAD(+)], cytoplasmic (Gpd1l)
2. Arachidonyl-CoA + Glycerol 3-phosphate => Coenzyme A + LPA(20:4(5Z,8Z,11Z,14Z)/0:0); enzyme: Glycerol-3-phosphate acyltransferase 2, mitochondrial (Gpat2)
3. LPA(20:4(5Z,8Z,11Z,14Z)/0:0) + Palmityl-CoA => Coenzyme A + PA(20:4(5Z,8Z,11Z,14Z)/16:0); enzyme: 1-acylglycerol-3-phosphate O-acyltransferase 1
4. Transport: PA(20:4(5Z,8Z,11Z,14Z)/16:0) [Mitochondrial Outer Membrane] => PA(20:4(5Z,8Z,11Z,14Z)/16:0) [Mitochondrial Inner Membrane]
5. Cytidine triphosphate + PA(20:4(5Z,8Z,11Z,14Z)/16:0) => Pyrophosphate + CDP-DG(20:4(5Z,8Z,11Z,14Z)/16:0); enzyme: Phosphatidate cytidylyltransferase (Cds2); EC 2.7.7.41
6. Glycerol 3-phosphate + CDP-DG(20:4(5Z,8Z,11Z,14Z)/16:0) => Cytidine monophosphate + PGP(20:4(5Z,8Z,11Z,14Z)/16:0); enzyme: CDP-diacylglycerol--glycerol-3-phosphate 3-phosphatidyltransferase (Pgs1); EC 2.7.8.5
7. Water + PGP(20:4(5Z,8Z,11Z,14Z)/16:0) => PG(20:4(5Z,8Z,11Z,14Z)/16:0) + Phosphate; enzyme: Phosphatidylglycerophosphatase and protein-tyrosine phosphatase 1 (Ptpmt1)
8. CDP-DG(20:4(5Z,8Z,11Z,14Z)/18:0) + PG(20:4(5Z,8Z,11Z,14Z)/16:0) => Cytidine monophosphate + CL(20:4(5Z,8Z,11Z,14Z)/16:0/20:4(5Z,8Z,11Z,14Z)/18:0); enzyme: Cardiolipin synthase (CMP-forming) (Crls1)

## Linked pathways
Glycolysis via Dihydroxyacetone phosphate

## Proteins
Phosphatidate cytidylyltransferase (Cds2, G3V8W2); Phosphatidylglycerophosphatase and protein-tyrosine phosphatase 1 (Ptpmt1, G3V7B6); CDP-diacylglycerol--glycerol-3-phosphate 3-phosphatidyltransferase (Pgs1, D4A5W8); Cardiolipin synthase (CMP-forming) (Crls1, Q5U2V5); Glycerol-3-phosphate dehydrogenase [NAD(+)] (Gpd1l, D3ZAP9); Glycerol-3-phosphate acyltransferase 2, mitochondrial (Gpat2, D3ZI76); 1-acylglycerol-3-phosphate O-acyltransferase 1

## Metabolites
Arachidonyl-CoA; CDP-DG(20:4(5Z,8Z,11Z,14Z)/16:0); CDP-DG(20:4(5Z,8Z,11Z,14Z)/18:0); CL(20:4(5Z,8Z,11Z,14Z)/16:0/20:4(5Z,8Z,11Z,14Z)/18:0); Coenzyme A; Cytidine monophosphate; Cytidine triphosphate; Dihydroxyacetone phosphate; Glycerol 3-phosphate; Hydrogen Ion; LPA(20:4(5Z,8Z,11Z,14Z)/0:0); NAD; NADH; PA(20:4(5Z,8Z,11Z,14Z)/16:0); PG(20:4(5Z,8Z,11Z,14Z)/16:0); PGP(20:4(5Z,8Z,11Z,14Z)/16:0); Palmityl-CoA; Phosphate; Pyrophosphate; Water